A KEGG organism pathway
Organism: Corynebacterium pyruviciproducens (Prokaryotes > Bacteria > Actinomycetota > Corynebacterium) (part 1 of 2)
Projected from a reference pathway through KEGG orthologs, so not all of it need apply to this organism.

## Reaction sequence 1
(1) Pyruvate <=> (S)-2-Acetolactate. (S)-2-Acetolactate + CO2 <=> 2 Pyruvate (R00226, EC 2.2.1.6). Catalysed by acetolactate synthase I/II/III large subunit: CYJ47_07265; acetolactate synthase I/III small subunit: ilvN (CYJ47_07260).
(2) (S)-2-Acetolactate <=> 3-Hydroxy-3-methyl-2-oxobutanoic acid (R05071, EC 1.1.1.86). Catalysed by ketol-acid reductoisomerase: ilvC (CYJ47_07255).
(3) 3-Hydroxy-3-methyl-2-oxobutanoic acid <=> (R)-2,3-Dihydroxy-3-methylbutanoate. (R)-2,3-Dihydroxy-3-methylbutanoate + NADP+ <=> 3-Hydroxy-3-methyl-2-oxobutanoic acid + NADPH + H+ (R04440, EC 1.1.1.86). Catalysed by ketol-acid reductoisomerase: ilvC.
- Alternative to steps 2-3: (S)-2-Acetolactate => (R)-2,3-Dihydroxy-3-methylbutanoate. (R)-2,3-Dihydroxy-3-methylbutanoate + NADP+ <=> (S)-2-Acetolactate + NADPH + H+ (R04439, EC 1.1.1.86). Catalysed by ketol-acid reductoisomerase: ilvC.
(4) (R)-2,3-Dihydroxy-3-methylbutanoate <=> 3-Methyl-2-oxobutanoic acid. (R)-2,3-Dihydroxy-3-methylbutanoate <=> 3-Methyl-2-oxobutanoic acid + H2O (R04441, EC 4.2.1.9). Catalysed by dihydroxy-acid dehydratase: ilvD (CYJ47_07275).
(5) 3-Methyl-2-oxobutanoic acid <=> L-Valine. L-Valine + 2-Oxoglutarate <=> 3-Methyl-2-oxobutanoic acid + L-Glutamate (R01214, EC 2.6.1.42). Catalysed by branched-chain amino acid aminotransferase: CYJ47_03955.
(6) New starting compound: 2-Oxobutanoate <=> (S)-2-Aceto-2-hydroxybutanoate. Pyruvate + 2-Oxobutanoate <=> (S)-2-Aceto-2-hydroxybutanoate + CO2 (R08648, EC 2.2.1.6). Catalysed by acetolactate synthase I/II/III large subunit: CYJ47_07265; acetolactate synthase I/III small subunit: ilvN.
(7) (S)-2-Aceto-2-hydroxybutanoate <=> (R)-3-Hydroxy-3-methyl-2-oxopentanoate (R05069, EC 1.1.1.86). Catalysed by ketol-acid reductoisomerase: ilvC.
(8) (R)-3-Hydroxy-3-methyl-2-oxopentanoate <=> (R)-2,3-Dihydroxy-3-methylpentanoate. (R)-2,3-Dihydroxy-3-methylpentanoate + NADP+ <=> (R)-3-Hydroxy-3-methyl-2-oxopentanoate + NADPH + H+ (R05068, EC 1.1.1.86). Catalysed by ketol-acid reductoisomerase: ilvC.
(9) (R)-2,3-Dihydroxy-3-methylpentanoate <=> (S)-3-Methyl-2-oxopentanoic acid. (R)-2,3-Dihydroxy-3-methylpentanoate <=> (S)-3-Methyl-2-oxopentanoic acid + H2O (R05070, EC 4.2.1.9). Catalysed by dihydroxy-acid dehydratase: ilvD.
(10) (S)-3-Methyl-2-oxopentanoic acid <=> L-Isoleucine. L-Isoleucine + 2-Oxoglutarate <=> (S)-3-Methyl-2-oxopentanoic acid + L-Glutamate (R02199, EC 2.6.1.42). Catalysed by branched-chain amino acid aminotransferase: CYJ47_03955.

## Reaction sequence 2
(1) D-Glyceraldehyde 3-phosphate + Pyruvate <=> 1-Deoxy-D-xylulose 5-phosphate. Pyruvate + D-Glyceraldehyde 3-phosphate <=> 1-Deoxy-D-xylulose 5-phosphate + CO2 (R05636, EC 2.2.1.7). Catalysed by 1-deoxy-D-xylulose-5-phosphate synthase: dxs (CYJ47_05270).
(2) 1-Deoxy-D-xylulose 5-phosphate <=> 2-C-Methyl-D-erythritol 4-phosphate. 2-C-Methyl-D-erythritol 4-phosphate + NADP+ <=> 1-Deoxy-D-xylulose 5-phosphate + NADPH + H+ (R05688, EC 1.1.1.267). Catalysed by 1-deoxy-D-xylulose-5-phosphate reductoisomerase: dxr (CYJ47_04670).
(3) 2-C-Methyl-D-erythritol 4-phosphate <=> 4-(Cytidine 5'-diphospho)-2-C-methyl-D-erythritol. 2-C-Methyl-D-erythritol 4-phosphate + CTP <=> 4-(Cytidine 5'-diphospho)-2-C-methyl-D-erythritol + Diphosphate (R05633, EC 2.7.7.60). Catalysed by 2-C-methyl-D-erythritol 4-phosphate cytidylyltransferase: ispD (CYJ47_01320).
(4) 4-(Cytidine 5'-diphospho)-2-C-methyl-D-erythritol <=> 2-Phospho-4-(cytidine 5'-diphospho)-2-C-methyl-D-erythritol. 4-(Cytidine 5'-diphospho)-2-C-methyl-D-erythritol + ATP <=> 2-Phospho-4-(cytidine 5'-diphospho)-2-C-methyl-D-erythritol + ADP (R05634, EC 2.7.1.148). Catalysed by 4-diphosphocytidyl-2-C-methyl-D-erythritol kinase: CYJ47_08400.
(5) 2-Phospho-4-(cytidine 5'-diphospho)-2-C-methyl-D-erythritol <=> 2-C-Methyl-D-erythritol 2,4-cyclodiphosphate. 2-Phospho-4-(cytidine 5'-diphospho)-2-C-methyl-D-erythritol <=> 2-C-Methyl-D-erythritol 2,4-cyclodiphosphate + CMP (R05637, EC 4.6.1.12). Catalysed by 2-C-methyl-D-erythritol 2,4-cyclodiphosphate synthase: ispF (CYJ47_01325).
(6) 2-C-Methyl-D-erythritol 2,4-cyclodiphosphate <=> 1-Hydroxy-2-methyl-2-butenyl 4-diphosphate. 2-C-Methyl-D-erythritol 2,4-cyclodiphosphate + 2 Reduced ferredoxin <=> 1-Hydroxy-2-methyl-2-butenyl 4-diphosphate + H2O + 2 Oxidized ferredoxin (R08689, EC 1.17.7.1). Catalysed by (E)-4-hydroxy-3-methylbut-2-enyl-diphosphate synthase: ispG (CYJ47_04680). Alternatively: 1-Hydroxy-2-methyl-2-butenyl 4-diphosphate + H2O + Oxidized flavodoxin <=> 2-C-Methyl-D-erythritol 2,4-cyclodiphosphate + Reduced flavodoxin (R10859, EC 1.17.7.3). Catalysed by (E)-4-hydroxy-3-methylbut-2-enyl-diphosphate synthase: ispG.
(7) 1-Hydroxy-2-methyl-2-butenyl 4-diphosphate <=> Isopentenyl diphosphate. 1-Hydroxy-2-methyl-2-butenyl 4-diphosphate + 2 Reduced ferredoxin + 2 H+ <=> Isopentenyl diphosphate + 2 Oxidized ferredoxin + H2O (R05884, EC 1.17.7.4). Catalysed by 4-hydroxy-3-methylbut-2-en-1-yl diphosphate reductase: CYJ47_08135.
(8) Isopentenyl diphosphate <=> Dimethylallyl diphosphate (R01123, EC 5.3.3.2). Catalysed by isopentenyl-diphosphate Delta-isomerase: idi (CYJ47_03435).

## Reaction sequence 3
(1) Phosphoenolpyruvate + D-Erythrose 4-phosphate <=> 2-Dehydro-3-deoxy-D-arabino-heptonate 7-phosphate. Phosphoenolpyruvate + D-Erythrose 4-phosphate + H2O <=> 2-Dehydro-3-deoxy-D-arabino-heptonate 7-phosphate + Orthophosphate (R01826, EC 2.5.1.54). Catalysed by 3-deoxy-7-phosphoheptulonate synthase: CYJ47_04055.
(2) 2-Dehydro-3-deoxy-D-arabino-heptonate 7-phosphate <=> 3-Dehydroquinate. 2-Dehydro-3-deoxy-D-arabino-heptonate 7-phosphate <=> 3-Dehydroquinate + Orthophosphate (R03083, EC 4.2.3.4). Catalysed by 3-dehydroquinate synthase: aroB (CYJ47_05545).
(3) 3-Dehydroquinate <=> 3-Dehydroshikimate. 3-Dehydroquinate <=> 3-Dehydroshikimate + H2O (R03084, EC 4.2.1.10). Catalysed by 3-dehydroquinate dehydratase II: aroQ (CYJ47_05550).
(4) 3-Dehydroshikimate <=> Shikimate. Shikimate + NADP+ <=> 3-Dehydroshikimate + NADPH + H+ (R02413, EC 1.1.1.25). Catalysed by shikimate dehydrogenase: CYJ47_07875.
(5) Shikimate <=> Shikimate 3-phosphate. ATP + Shikimate <=> ADP + Shikimate 3-phosphate (R02412, EC 2.7.1.71). Catalysed by shikimate kinase: CYJ47_05540.
(6) Shikimate 3-phosphate <=> 5-O-(1-Carboxyvinyl)-3-phosphoshikimate. Phosphoenolpyruvate + Shikimate 3-phosphate <=> Orthophosphate + 5-O-(1-Carboxyvinyl)-3-phosphoshikimate (R03460, EC 2.5.1.19). Catalysed by 3-phosphoshikimate 1-carboxyvinyltransferase: aroA (CYJ47_09185).
(7) 5-O-(1-Carboxyvinyl)-3-phosphoshikimate <=> Chorismate. 5-O-(1-Carboxyvinyl)-3-phosphoshikimate <=> Chorismate + Orthophosphate (R01714, EC 4.2.3.5). Catalysed by chorismate synthase: aroC (CYJ47_05535).

## Reaction sequence 4
(1) Chorismate <=> Anthranilate. Chorismate + Ammonia <=> Anthranilate + Pyruvate + H2O (R00985, EC 4.1.3.27). Catalysed by anthranilate synthase component I: CYJ47_12970; anthranilate synthase component II: CYJ47_12965. Alternatively: Chorismate + L-Glutamine <=> Anthranilate + Pyruvate + L-Glutamate (R00986, EC 4.1.3.27). Catalysed by anthranilate synthase component I: CYJ47_12970; anthranilate synthase component II: CYJ47_12965.
(2) Anthranilate <=> N-(5-Phospho-D-ribosyl)anthranilate. N-(5-Phospho-D-ribosyl)anthranilate + Diphosphate <=> Anthranilate + 5-Phospho-alpha-D-ribose 1-diphosphate (R01073, EC 2.4.2.18). Catalysed by anthranilate phosphoribosyltransferase: trpD (CYJ47_01500).
(3) N-(5-Phospho-D-ribosyl)anthranilate <=> 1-(2-Carboxyphenylamino)-1-deoxy-D-ribulose 5-phosphate (R03509, EC 5.3.1.24). Catalysed by indole-3-glycerol phosphate synthase / phosphoribosylanthranilate isomerase: trpCF (CYJ47_12960); phosphoribosyl isomerase A: priA (CYJ47_04430).
(4) 1-(2-Carboxyphenylamino)-1-deoxy-D-ribulose 5-phosphate <=> Indoleglycerol phosphate. 1-(2-Carboxyphenylamino)-1-deoxy-D-ribulose 5-phosphate <=> Indoleglycerol phosphate + CO2 + H2O (R03508, EC 4.1.1.48). Catalysed by indole-3-glycerol phosphate synthase: CYJ47_04455; indole-3-glycerol phosphate synthase / phosphoribosylanthranilate isomerase: trpCF.
(5) Indoleglycerol phosphate <=> L-Tryptophan. L-Serine + Indoleglycerol phosphate <=> L-Tryptophan + D-Glyceraldehyde 3-phosphate + H2O (R02722, EC 4.2.1.20). Catalysed by tryptophan synthase alpha chain: trpA (CYJ47_12950); tryptophan synthase beta chain: trpB (CYJ47_12955).

## Reaction sequence 5
(1) L-Aspartate <=> 4-Phospho-L-aspartate. ATP + L-Aspartate <=> ADP + 4-Phospho-L-aspartate (R00480, EC 2.7.2.4). Catalysed by aspartate kinase: CYJ47_11365.
(2) 4-Phospho-L-aspartate <=> L-Aspartate 4-semialdehyde. L-Aspartate 4-semialdehyde + Orthophosphate + NADP+ <=> 4-Phospho-L-aspartate + NADPH + H+ (R02291, EC 1.2.1.11). Catalysed by aspartate-semialdehyde dehydrogenase: CYJ47_11340.
(3) L-Aspartate 4-semialdehyde <=> L-Homoserine. L-Homoserine + NAD+ <=> L-Aspartate 4-semialdehyde + NADH + H+ (R01773, EC 1.1.1.3). Catalysed by homoserine dehydrogenase: CYJ47_07725. Alternatively: L-Homoserine + NADP+ <=> L-Aspartate 4-semialdehyde + NADPH + H+ (R01775, EC 1.1.1.3). Catalysed by homoserine dehydrogenase: CYJ47_07725.
(4) L-Homoserine <=> O-Phospho-L-homoserine. ATP + L-Homoserine <=> ADP + O-Phospho-L-homoserine (R01771, EC 2.7.1.39). Catalysed by homoserine kinase: thrB (CYJ47_07720).
(5) O-Phospho-L-homoserine <=> L-Threonine. O-Phospho-L-homoserine + H2O <=> L-Threonine + Orthophosphate (R01466, EC 4.2.3.1). Catalysed by threonine synthase: thrC (CYJ47_07150).

## Reaction sequence 6
(1) 3-Methyl-2-oxobutanoic acid + Acetyl-CoA <=> alpha-Isopropylmalate. alpha-Isopropylmalate + CoA <=> Acetyl-CoA + 3-Methyl-2-oxobutanoic acid + H2O (R01213, EC 2.3.3.13). Catalysed by 2-isopropylmalate synthase: leuA (CYJ47_11380).
(2) alpha-Isopropylmalate <=> (2R,3S)-3-Isopropylmalate. alpha-Isopropylmalate <=> 2-Isopropylmaleate + H2O (R03968, EC 4.2.1.33). Catalysed by 3-isopropylmalate/(R)-2-methylmalate dehydratase large subunit: leuC (CYJ47_07085); 3-isopropylmalate/(R)-2-methylmalate dehydratase small subunit: leuD (CYJ47_07080). Then: (2R,3S)-3-Isopropylmalate <=> 2-Isopropylmaleate + H2O (R04001, EC 4.2.1.33). Catalysed by 3-isopropylmalate/(R)-2-methylmalate dehydratase large subunit: leuC; 3-isopropylmalate/(R)-2-methylmalate dehydratase small subunit: leuD.
(3) (2R,3S)-3-Isopropylmalate => 4-Methyl-2-oxopentanoate. (2R,3S)-3-Isopropylmalate + NAD+ <=> (2S)-2-Isopropyl-3-oxosuccinate + NADH + H+ (R04426, EC 1.1.1.85). Catalysed by 3-isopropylmalate dehydrogenase: CYJ47_07220. Then: 4-Methyl-2-oxopentanoate + CO2 <=> (2S)-2-Isopropyl-3-oxosuccinate (R01652). Non-enzymatic.

## Reaction sequence 7
(1) D-Glucose 1-phosphate <=> dTDP-glucose. dTTP + D-Glucose 1-phosphate <=> Diphosphate + dTDP-glucose (R02328, EC 2.7.7.24). Catalysed by glucose-1-phosphate thymidylyltransferase: rfbA (CYJ47_10555).
(2) dTDP-glucose <=> dTDP-4-oxo-6-deoxy-D-glucose. dTDP-glucose <=> dTDP-4-oxo-6-deoxy-D-glucose + H2O (R06513, EC 4.2.1.46). Catalysed by dTDP-glucose 4,6-dehydratase: rfbB (CYJ47_10570).
(3) dTDP-4-oxo-6-deoxy-D-glucose <=> dTDP-4-dehydro-beta-L-rhamnose (R06514, EC 5.1.3.13). Catalysed by dTDP-4-dehydrorhamnose 3,5-epimerase: rfbC (CYJ47_10560).
(4) dTDP-4-dehydro-beta-L-rhamnose <=> dTDP-L-rhamnose. dTDP-L-rhamnose + NADP+ <=> dTDP-4-dehydro-beta-L-rhamnose + NADPH + H+ (R02777, EC 1.1.1.133). Catalysed by dTDP-4-dehydrorhamnose reductase: CYJ47_09315.

## Reaction sequence 8
(1) Dimethylallyl diphosphate + Isopentenyl diphosphate <=> Geranyl diphosphate. Dimethylallyl diphosphate + Isopentenyl diphosphate <=> Diphosphate + Geranyl diphosphate (R01658, EC 2.5.1.1). Catalysed by geranylgeranyl diphosphate synthase, type I: CYJ47_03430, CYJ47_04110.
(2) Geranyl diphosphate + Isopentenyl diphosphate <=> trans,trans-Farnesyl diphosphate. Geranyl diphosphate + Isopentenyl diphosphate <=> Diphosphate + trans,trans-Farnesyl diphosphate (R02003, EC 2.5.1.10). Catalysed by geranylgeranyl diphosphate synthase, type I: CYJ47_03430, CYJ47_04110.
(3) trans,trans-Farnesyl diphosphate + Isopentenyl diphosphate <=> Geranylgeranyl diphosphate. trans,trans-Farnesyl diphosphate + Isopentenyl diphosphate <=> Diphosphate + Geranylgeranyl diphosphate (R02061, EC 2.5.1.29). Catalysed by geranylgeranyl diphosphate synthase, type I: CYJ47_03430, CYJ47_04110.

## Reaction sequence 9
(1) L-Serine <=> O-Acetyl-L-serine. L-Serine + Acetyl-CoA <=> O-Acetyl-L-serine + CoA (R00586, EC 2.3.1.30). Catalysed by serine O-acetyltransferase: epsC (CYJ47_01645).
(2) O-Acetyl-L-serine + Hydrogen sulfide <=> L-Cysteine. O-Acetyl-L-serine + Hydrogen sulfide <=> L-Cysteine + Acetate (R00897, EC 2.5.1.47). Catalysed by cysteine synthase: cysK (CYJ47_01650).

## Reaction sequence 10
(1) 5-Phospho-alpha-D-ribose 1-diphosphate <=> 1-(5-Phospho-D-ribosyl)-ATP. 1-(5-Phospho-D-ribosyl)-ATP + Diphosphate <=> ATP + 5-Phospho-alpha-D-ribose 1-diphosphate (R01071, EC 2.4.2.17). Catalysed by ATP phosphoribosyltransferase: hisG (CYJ47_06060).
(2) 1-(5-Phospho-D-ribosyl)-ATP <=> Phosphoribosyl-AMP. 1-(5-Phospho-D-ribosyl)-ATP + H2O <=> Phosphoribosyl-AMP + Diphosphate (R04035, EC 3.6.1.31). Catalysed by phosphoribosyl-ATP pyrophosphohydrolase: CYJ47_06055.
(3) Phosphoribosyl-AMP <=> 5-(5-Phospho-D-ribosylaminoformimino)-1-(5-phosphoribosyl)-imidazole-4-carboxamide. Phosphoribosyl-AMP + H2O <=> 5-(5-Phospho-D-ribosylaminoformimino)-1-(5-phosphoribosyl)-imidazole-4-carboxamide (R04037, EC 3.5.4.19). Catalysed by phosphoribosyl-AMP cyclohydrolase: hisI (CYJ47_04445).
(4) 5-(5-Phospho-D-ribosylaminoformimino)-1-(5-phosphoribosyl)-imidazole-4-carboxamide <=> N-(5'-Phospho-D-1'-ribulosylformimino)-5-amino-1-(5''-phospho-D-ribosyl)-4-imidazolecarboxamide (R04640, EC 5.3.1.16). Catalysed by phosphoribosyl isomerase A: priA.
(5) N-(5'-Phospho-D-1'-ribulosylformimino)-5-amino-1-(5''-phospho-D-ribosyl)-4-imidazolecarboxamide <=> D-erythro-1-(Imidazol-4-yl)glycerol 3-phosphate. N-(5'-Phospho-D-1'-ribulosylformimino)-5-amino-1-(5''-phospho-D-ribosyl)-4-imidazolecarboxamide + L-Glutamine <=> D-erythro-1-(Imidazol-4-yl)glycerol 3-phosphate + 1-(5'-Phosphoribosyl)-5-amino-4-imidazolecarboxamide + L-Glutamate (R04558, EC 4.3.2.10). Catalysed by imidazole glycerol-phosphate synthase subunit HisH: hisH (CYJ47_04425).
(6) D-erythro-1-(Imidazol-4-yl)glycerol 3-phosphate <=> 3-(Imidazol-4-yl)-2-oxopropyl phosphate. D-erythro-1-(Imidazol-4-yl)glycerol 3-phosphate <=> 3-(Imidazol-4-yl)-2-oxopropyl phosphate + H2O (R03457, EC 4.2.1.19). Catalysed by imidazoleglycerol-phosphate dehydratase: hisB (CYJ47_04405).
(7) 3-(Imidazol-4-yl)-2-oxopropyl phosphate <=> L-Histidinol phosphate. L-Histidinol phosphate + 2-Oxoglutarate <=> 3-(Imidazol-4-yl)-2-oxopropyl phosphate + L-Glutamate (R03243, EC 2.6.1.9). Catalysed by histidinol-phosphate aminotransferase: CYJ47_03735, CYJ47_04400, CYJ47_11545.
(8) L-Histidinol phosphate <=> L-Histidinol. L-Histidinol phosphate + H2O <=> L-Histidinol + Orthophosphate (R03013, EC 3.1.3.15). Catalysed by histidinol-phosphatase: hisN (CYJ47_08910).
(9) L-Histidinol <=> L-Histidinal. L-Histidinol + NAD+ <=> L-Histidinal + NADH + H+ (R03012, EC 1.1.1.23). Catalysed by histidinol dehydrogenase: hisD (CYJ47_04395).
(10) L-Histidinal <=> L-Histidine. L-Histidinal + H2O + NAD+ <=> L-Histidine + NADH + H+ (R01163, EC 1.1.1.23). Catalysed by histidinol dehydrogenase: hisD.

## Reaction sequence 11 (genes listed for only part of it)
(1) L-Glutamate <=> L-Glutamyl-tRNA(Glu). tRNA(Glu) + L-Glutamate + ATP <=> L-Glutamyl-tRNA(Glu) + Diphosphate + AMP (R05578, EC 6.1.1.17). Catalysed by glutamyl-tRNA synthetase: gltX (CYJ47_07205), CYJ47_11475.
(2) L-Glutamyl-tRNA(Glu) <=> (S)-4-Amino-5-oxopentanoate. L-Glutamyl-tRNA(Glu) + NADPH + H+ <=> (S)-4-Amino-5-oxopentanoate + tRNA(Glu) + NADP+ (R04109, EC 1.2.1.70). Catalysed by glutamyl-tRNA reductase: CYJ47_10655.
(3) (S)-4-Amino-5-oxopentanoate <=> 5-Aminolevulinate. 5-Aminolevulinate <=> (S)-4-Amino-5-oxopentanoate (R02272, EC 5.4.3.8). Catalysed by glutamate-1-semialdehyde 2,1-aminomutase: hemL (CYJ47_10605).
(4) 5-Aminolevulinate <=> Porphobilinogen. 2 5-Aminolevulinate <=> Porphobilinogen + 2 H2O (R00036, EC 4.2.1.24). Catalysed by porphobilinogen synthase: hemB (CYJ47_10640).
(5) Porphobilinogen <=> Hydroxymethylbilane. 4 Porphobilinogen + H2O <=> Hydroxymethylbilane + 4 Ammonia (R00084, EC 2.5.1.61). Catalysed by hydroxymethylbilane synthase: hemC (CYJ47_10650).
(6) Hydroxymethylbilane <=> Uroporphyrinogen III. Hydroxymethylbilane <=> Uroporphyrinogen III + H2O (R03165, EC 4.2.1.75). Catalysed by uroporphyrinogen III methyltransferase / synthase: CYJ47_10645.
(7) Uroporphyrinogen III <=> Coproporphyrinogen III. Uroporphyrinogen III <=> Coproporphyrinogen III + 4 CO2 (R03197, EC 4.1.1.37). Catalysed by uroporphyrinogen decarboxylase: hemE (CYJ47_10620).
(8) Coproporphyrinogen III <=> Protoporphyrinogen IX. Reaction R03220 or R06895. No gene is listed for this step.
(9) Protoporphyrinogen IX <=> Protoporphyrin. Protoporphyrinogen IX + 3 Oxygen <=> Protoporphyrin + 3 Hydrogen peroxide (R03222, EC 1.3.3.4). Catalysed by protoporphyrinogen/coproporphyrinogen III oxidase: CYJ47_10615.
(10) Protoporphyrin <=> Heme. Protoporphyrin + Fe2+ <=> Heme + 2 H+ (R00310, EC 4.98.1.1). Catalysed by protoporphyrin/coproporphyrin ferrochelatase: CYJ47_05950.

## Reaction sequence 12 (genes listed for only part of it)
(1) GTP <=> 2,5-Diamino-6-(5-phospho-D-ribosylamino)pyrimidin-4(3H)-one. GTP + 4 H2O <=> Formate + 2,5-Diamino-6-(5-phospho-D-ribosylamino)pyrimidin-4(3H)-one + 2 Orthophosphate (R00425, EC 3.5.4.25). Catalysed by 3,4-dihydroxy 2-butanone 4-phosphate synthase / GTP cyclohydrolase II: CYJ47_05670.
(2) 2,5-Diamino-6-(5-phospho-D-ribosylamino)pyrimidin-4(3H)-one <=> 5-Amino-6-(5'-phosphoribosylamino)uracil. 2,5-Diamino-6-(5-phospho-D-ribosylamino)pyrimidin-4(3H)-one + H2O <=> 5-Amino-6-(5'-phosphoribosylamino)uracil + Ammonia (R03459, EC 3.5.4.26). Catalysed by diaminohydroxyphosphoribosylaminopyrimidine deaminase / 5-amino-6-(5-phosphoribosylamino)uracil reductase: ribD (CYJ47_05660).
(3) 5-Amino-6-(5'-phosphoribosylamino)uracil <=> 5-Amino-6-(5'-phospho-D-ribitylamino)uracil. 5-Amino-6-(5'-phospho-D-ribitylamino)uracil + NADP+ <=> 5-Amino-6-(5'-phosphoribosylamino)uracil + NADPH + H+ (R03458, EC 1.1.1.193). Catalysed by diaminohydroxyphosphoribosylaminopyrimidine deaminase / 5-amino-6-(5-phosphoribosylamino)uracil reductase: ribD.
(4) 5-Amino-6-(5'-phospho-D-ribitylamino)uracil <=> 5-Amino-6-(1-D-ribitylamino)uracil. Reaction R07280. No gene is listed for this step.
(5) New starting compound: D-Ribulose 5-phosphate <=> L-3,4-Dihydroxybutan-2-one 4-phosphate. D-Ribulose 5-phosphate <=> L-3,4-Dihydroxybutan-2-one 4-phosphate + Formate (R07281, EC 4.1.99.12). Catalysed by 3,4-dihydroxy 2-butanone 4-phosphate synthase / GTP cyclohydrolase II: CYJ47_05670.
(6) 5-Amino-6-(1-D-ribitylamino)uracil + L-3,4-Dihydroxybutan-2-one 4-phosphate <=> 6,7-Dimethyl-8-(D-ribityl)lumazine. 5-Amino-6-(1-D-ribitylamino)uracil + L-3,4-Dihydroxybutan-2-one 4-phosphate <=> 6,7-Dimethyl-8-(D-ribityl)lumazine + 2 H2O + Orthophosphate (R04457, EC 2.5.1.78). Catalysed by 6,7-dimethyl-8-ribityllumazine synthase: ribH (CYJ47_05675).
(7) 6,7-Dimethyl-8-(D-ribityl)lumazine <=> Riboflavin. 2 6,7-Dimethyl-8-(D-ribityl)lumazine <=> Riboflavin + 5-Amino-6-(1-D-ribitylamino)uracil (R00066, EC 2.5.1.9). Catalysed by riboflavin synthase: CYJ47_05665.
(8) Riboflavin <=> FMN. ATP + Riboflavin <=> ADP + FMN (R00549, EC 2.7.1.26). Catalysed by riboflavin kinase / FMN adenylyltransferase: CYJ47_04830.
(9) FMN <=> FAD. ATP + FMN <=> Diphosphate + FAD (R00161, EC 2.7.7.2). Catalysed by riboflavin kinase / FMN adenylyltransferase: CYJ47_04830.

## Reaction sequence 13 (genes listed for only part of it)
(1) L-Aspartate <=> 4-Phospho-L-aspartate. Reaction R00480 (CYJ47_11365), as in step 1 of reaction sequence 5.
(2) 4-Phospho-L-aspartate <=> L-Aspartate 4-semialdehyde. Reaction R02291 (CYJ47_11340), as in step 2 of reaction sequence 5.
(3) L-Aspartate 4-semialdehyde <=> (2S,4S)-4-Hydroxy-2,3,4,5-tetrahydrodipicolinate. L-Aspartate 4-semialdehyde + Pyruvate <=> (2S,4S)-4-Hydroxy-2,3,4,5-tetrahydrodipicolinate + H2O (R10147, EC 4.3.3.7). Catalysed by 4-hydroxy-tetrahydrodipicolinate synthase: CYJ47_02805, dapA (CYJ47_04895).
(4) (2S,4S)-4-Hydroxy-2,3,4,5-tetrahydrodipicolinate <=> 2,3,4,5-Tetrahydrodipicolinate. 2,3,4,5-Tetrahydrodipicolinate + NAD+ + H2O <=> (2S,4S)-4-Hydroxy-2,3,4,5-tetrahydrodipicolinate + NADH + H+ (R04198, EC 1.17.1.8). Catalysed by 4-hydroxy-tetrahydrodipicolinate reductase: dapB (CYJ47_04885). Alternatively: 2,3,4,5-Tetrahydrodipicolinate + NADP+ + H2O <=> (2S,4S)-4-Hydroxy-2,3,4,5-tetrahydrodipicolinate + NADPH + H+ (R04199, EC 1.17.1.8). Catalysed by 4-hydroxy-tetrahydrodipicolinate reductase: dapB.
(5) 2,3,4,5-Tetrahydrodipicolinate <=> LL-2,6-Diaminoheptanedioate. Reaction R07613. No gene is listed for this step.
(6) LL-2,6-Diaminoheptanedioate <=> meso-2,6-Diaminoheptanedioate (R02735, EC 5.1.1.7). Catalysed by diaminopimelate epimerase: dapF (CYJ47_05075).
(7) meso-2,6-Diaminoheptanedioate <=> L-Lysine. meso-2,6-Diaminoheptanedioate <=> L-Lysine + CO2 (R00451, EC 4.1.1.20). Catalysed by diaminopimelate decarboxylase: lysA (CYJ47_07745).

## Reaction sequence 14 (genes listed for only part of it)
(1) Chorismate <=> Isochorismate (R01717, EC 5.4.4.2). Catalysed by isochorismate synthase: CYJ47_07210.
(2) Isochorismate <=> 2-Succinyl-5-enolpyruvyl-6-hydroxy-3-cyclohexene-1-carboxylate. Isochorismate + 2-Oxoglutarate <=> 2-Succinyl-5-enolpyruvyl-6-hydroxy-3-cyclohexene-1-carboxylate + CO2 (R08165, EC 2.2.1.9). Catalysed by 2-succinyl-5-enolpyruvyl-6-hydroxy-3-cyclohexene-1-carboxylate synthase: menD (CYJ47_10510).
(3) 2-Succinyl-5-enolpyruvyl-6-hydroxy-3-cyclohexene-1-carboxylate <=> (1R,6R)-6-Hydroxy-2-succinylcyclohexa-2,4-diene-1-carboxylate. Reaction R08166. No gene is listed for this step.
(4) (1R,6R)-6-Hydroxy-2-succinylcyclohexa-2,4-diene-1-carboxylate <=> 2-Succinylbenzoate. 2-Succinylbenzoate + H2O <=> (1R,6R)-6-Hydroxy-2-succinylcyclohexa-2,4-diene-1-carboxylate (R04031, EC 4.2.1.113). Catalysed by o-succinylbenzoate synthase: CYJ47_10515.
(5) 2-Succinylbenzoate <=> 2-Succinylbenzoyl-CoA. ATP + 2-Succinylbenzoate + CoA <=> AMP + Diphosphate + 2-Succinylbenzoyl-CoA (R04030, EC 6.2.1.26). Catalysed by o-succinylbenzoate---CoA ligase: menE (CYJ47_10530).
(6) 2-Succinylbenzoyl-CoA <=> 1,4-Dihydroxy-2-naphthoyl-CoA. 2-Succinylbenzoyl-CoA <=> 1,4-Dihydroxy-2-naphthoyl-CoA + H2O (R07263, EC 4.1.3.36). Catalysed by naphthoate synthase: CYJ47_10525.
(7) 1,4-Dihydroxy-2-naphthoyl-CoA <=> 1,4-Dihydroxy-2-naphthoate. Reaction R07262. No gene is listed for this step.
(8) 1,4-Dihydroxy-2-naphthoate + all-trans-Polyprenyl diphosphate <=> Demethylmenaquinol. all-trans-Polyprenyl diphosphate + 1,4-Dihydroxy-2-naphthoate <=> Demethylmenaquinol + Diphosphate + CO2 (R10757, EC 2.5.1.74). Catalysed by 1,4-dihydroxy-2-naphthoate polyprenyltransferase: CYJ47_10540.
(9) Demethylmenaquinol <=> Menaquinol. Demethylmenaquinol + S-Adenosyl-L-methionine <=> Menaquinol + S-Adenosyl-L-homocysteine (R09736, EC 2.1.1.163). Catalysed by demethylmenaquinone methyltransferase / 2-methoxy-6-polyprenyl-1,4-benzoquinol methylase: CYJ47_10495.

## Reaction sequence 15 (genes listed for only part of it)
(1) D-Glucose 1-phosphate <=> ADP-glucose. ATP + D-Glucose 1-phosphate <=> Diphosphate + ADP-glucose (R00948, EC 2.7.7.27). Catalysed by glucose-1-phosphate adenylyltransferase: glgC (CYJ47_07955).
(2) ADP-glucose <=> Amylose. Reaction R02421. No gene is listed for this step.
(3) Amylose <=> Starch (R02110, EC 2.4.1.18). Catalysed by 1,4-alpha-glucan branching enzyme: glgB (CYJ47_07500).
(4) Starch <=> Maltodextrin. Starch + n H2O <=> (n+1) Maltodextrin (R11261, EC 3.2.1.68). Catalysed by isoamylase: glgX (CYJ47_04375).
(5) Maltodextrin <=> 1-alpha-D-[(1->4)-alpha-D-Glucosyl](n-1)-alpha-D-glucopyranoside (R01824, EC 5.4.99.15). Catalysed by (1->4)-alpha-D-glucan 1-alpha-D-glucosylmutase: treY (CYJ47_04360).
(6) 1-alpha-D-[(1->4)-alpha-D-Glucosyl](n-1)-alpha-D-glucopyranoside <=> alpha,alpha-Trehalose. 1-alpha-D-[(1->4)-alpha-D-Glucosyl](n-1)-alpha-D-glucopyranoside + H2O <=> alpha,alpha-Trehalose + Maltodextrin (R11256, EC 3.2.1.141). Catalysed by maltooligosyltrehalose trehalohydrolase: treZ (CYJ47_04330).

## Reaction sequence 16 (genes listed for only part of it)
(1) Ammonia <=> L-Glutamine. ATP + L-Glutamate + Ammonia <=> ADP + Orthophosphate + L-Glutamine (R00253, EC 6.3.1.2). Catalysed by glutamine synthetase: CYJ47_03805, glnA (CYJ47_03890).
(2) L-Glutamine <=> Carbamoyl phosphate. 2 ATP + L-Glutamine + HCO3- + H2O <=> 2 ADP + Orthophosphate + L-Glutamate + Carbamoyl phosphate (R00575, EC 6.3.5.5). Catalysed by carbamoyl-phosphate synthase large subunit: carB (CYJ47_05600); carbamoyl-phosphate synthase small subunit: carA (CYJ47_05595).
(3) Carbamoyl phosphate <=> L-Citrulline. Carbamoyl phosphate + L-Ornithine <=> Orthophosphate + L-Citrulline (R01398, EC 2.1.3.3). Catalysed by ornithine carbamoyltransferase: argF (CYJ47_11465), argF (CYJ47_12400).
(4) L-Citrulline <=> N-(L-Arginino)succinate. ATP + L-Citrulline + L-Aspartate <=> AMP + Diphosphate + N-(L-Arginino)succinate (R01954, EC 6.3.4.5). Catalysed by argininosuccinate synthase: CYJ47_06845.
(5) N-(L-Arginino)succinate <=> L-Arginine. N-(L-Arginino)succinate <=> Fumarate + L-Arginine (R01086, EC 4.3.2.1). Catalysed by argininosuccinate lyase: argH (CYJ47_06815).
(6) L-Arginine <=> CO2 + Ammonia. Reaction R13308. No gene is listed for this step.

## Reaction sequence 17 (genes listed for only part of it)
(1) Acetyl-CoA + Oxaloacetate <=> Citrate. Citrate + CoA <=> Acetyl-CoA + H2O + Oxaloacetate (R00351, EC 2.3.3.1). Catalysed by citrate synthase: CYJ47_08710.
(2) Citrate <=> cis-Aconitate. Citrate <=> cis-Aconitate + H2O (R01325, EC 4.2.1.3). Catalysed by aconitate hydratase A / 2-methylisocitrate dehydratase: can (CYJ47_05930).
(3) cis-Aconitate <=> Isocitrate. Isocitrate <=> cis-Aconitate + H2O (R01900, EC 4.2.1.3). Catalysed by aconitate hydratase A / 2-methylisocitrate dehydratase: can.
(4) Isocitrate <=> Glyoxylate. Reaction R00479. No gene is listed for this step.
(5) Acetyl-CoA + Glyoxylate => (S)-Malate. Reaction R00472 or R00473 then R10612. No gene is listed for this step.
(6) (S)-Malate <=> Oxaloacetate. (S)-Malate + NAD+ <=> Oxaloacetate + NADH + H+ (R00342, EC 1.1.1.37). Catalysed by malate dehydrogenase: CYJ47_03155.

## Reaction sequence 18
(1) Chorismate <=> Prephenate (R01715, EC 5.4.99.5). Catalysed by chorismate mutase: CYJ47_08585.
(2) Prephenate <=> Phenylpyruvate. Prephenate <=> Phenylpyruvate + H2O + CO2 (R01373, EC 4.2.1.51). Catalysed by prephenate dehydratase: pheA (CYJ47_00110).
(3) Phenylpyruvate <=> L-Phenylalanine. L-Phenylalanine + 2-Oxoglutarate <=> Phenylpyruvate + L-Glutamate (R00694, EC 2.6.1.9). Catalysed by histidinol-phosphate aminotransferase: CYJ47_03735, CYJ47_04400, CYJ47_11545.

## Reaction sequence 19 (genes listed for only part of it)
(1) L-Valine <=> 3-Methyl-2-oxobutanoic acid. Reaction R01214 (CYJ47_03955), as in step 5 of reaction sequence 1.
(2) 3-Methyl-2-oxobutanoic acid <=> 2-Dehydropantoate. Reaction R01226. No gene is listed for this step.
(3) 2-Dehydropantoate <=> (R)-Pantoate. (R)-Pantoate + NADP+ <=> 2-Dehydropantoate + NADPH + H+ (R02472, EC 1.1.1.169). Catalysed by 2-dehydropantoate 2-reductase: CYJ47_11470.
(4) New starting compound: L-Aspartate <=> beta-Alanine. Reaction R00489. No gene is listed for this step.
(5) (R)-Pantoate + beta-Alanine <=> Pantothenate. ATP + (R)-Pantoate + beta-Alanine <=> AMP + Diphosphate + Pantothenate (R02473, EC 6.3.2.1). Catalysed by pantoate--beta-alanine ligase: CYJ47_01065.

## Reaction sequence 20 (genes listed for only part of it)
(1) Lycopene <=> gamma-Carotene (R05341, EC 5.5.1.19). Catalysed by lycopene beta-cyclase: CYJ47_05885.
(2) gamma-Carotene <=> beta-Carotene (R03824, EC 5.5.1.19). Catalysed by lycopene beta-cyclase: CYJ47_05885.
(3) beta-Carotene <=> beta-Cryptoxanthin. Reaction R07558. No gene is listed for this step.
(4) beta-Cryptoxanthin <=> Zeaxanthin. Reaction R07559. No gene is listed for this step.

## Further reactions
- 2-Phosphoglycolate <=> Glycolate. 2-Phosphoglycolate + H2O <=> Glycolate + Orthophosphate (R01334, EC 3.1.3.18). Catalysed by phosphoglycolate phosphatase: CYJ47_03730.
- Hydrogen peroxide <=> Oxygen. 2 Hydrogen peroxide <=> Oxygen + 2 H2O (R00009, EC 1.11.1.6). Catalysed by catalase: CYJ47_03865.
- Glycine <=> L-Serine. 5,10-Methylenetetrahydrofolate + Glycine + H2O <=> Tetrahydrofolate + L-Serine (R00945, EC 2.1.2.1). Catalysed by glycine hydroxymethyltransferase: glyA (CYJ47_08220).
- Glycine <=> Ammonia. Glycine + Tetrahydrofolate + NAD+ <=> 5,10-Methylenetetrahydrofolate + Ammonia + CO2 + NADH + H+ (R01221, EC 1.4.1.27). Catalysed by glycine cleavage system P protein (glycine dehydrogenase): gcvP (CYJ47_03935); dihydrolipoyl dehydrogenase: lpdA (CYJ47_10790); glycine cleavage system T protein (aminomethyltransferase): gcvT (CYJ47_03930); glycine cleavage system H protein: gcvH (CYJ47_03925).
- 2-Methoxy-6-all-trans-polyprenyl-1,4-benzoquinol <=> 5-Methoxy-2-methyl-3-(all-trans-polyprenyl)benzene-1,4-diol. S-Adenosyl-L-methionine + 2-Methoxy-6-all-trans-polyprenyl-1,4-benzoquinol <=> S-Adenosyl-L-homocysteine + 5-Methoxy-2-methyl-3-(all-trans-polyprenyl)benzene-1,4-diol (R09737, EC 2.1.1.201). Catalysed by demethylmenaquinone methyltransferase / 2-methoxy-6-polyprenyl-1,4-benzoquinol methylase: CYJ47_10495.
- D-Fructose 6-phosphate <=> D-Mannose 6-phosphate. D-Mannose 6-phosphate <=> D-Fructose 6-phosphate (R00772, EC 5.3.1.8). Catalysed by mannose-6-phosphate isomerase: manA (CYJ47_09275).
- D-Mannose 6-phosphate <=> D-Mannose 1-phosphate (R01818, EC 5.4.2.8). Catalysed by phosphomannomutase: CYJ47_09285, CYJ47_09440, CYJ47_11990.
- D-Mannose 1-phosphate <=> GDP-mannose. GTP + D-Mannose 1-phosphate <=> Diphosphate + GDP-mannose (R00885, EC 2.7.7.13). Catalysed by mannose-1-phosphate guanylyltransferase: CYJ47_09305.
- Uroporphyrinogen III <=> Precorrin 2. 2 S-Adenosyl-L-methionine + Uroporphyrinogen III <=> 2 S-Adenosyl-L-homocysteine + Precorrin 2 (R03194, EC 2.1.1.107). Catalysed by uroporphyrin-III C-methyltransferase: cobA (CYJ47_04755); uroporphyrinogen III methyltransferase / synthase: CYJ47_10645.
- Anthraniloyl-CoA <=> 2-Methylquinolin-4-ol. Anthraniloyl-CoA + 2 Malonyl-CoA <=> 2-Methylquinolin-4-ol + 3 CO2 + 3 CoA (R12049, EC 2.3.1.-). Catalysed by acyl carrier protein: CYJ47_03640.
- Indoleglycerol phosphate <=> Indole. Indoleglycerol phosphate <=> Indole + D-Glyceraldehyde 3-phosphate (R02340, EC 4.2.1.20). Catalysed by tryptophan synthase alpha chain: trpA; tryptophan synthase beta chain: trpB.
- L-Methionine <=> S-Adenosyl-L-methionine. Orthophosphate + Diphosphate + S-Adenosyl-L-methionine <=> ATP + L-Methionine + H2O (R00177, EC 2.5.1.6). Catalysed by S-adenosylmethionine synthetase: metK (CYJ47_02265), metK (CYJ47_05630).
- delta-Carotene <=> alpha-Carotene (R06962, EC 5.5.1.19). Catalysed by lycopene beta-cyclase: CYJ47_05885.
- Fe-coproporphyrin III <=> Heme. Fe-coproporphyrin III + 2 S-Adenosyl-L-methionine <=> Heme + 2 CO2 + 2 5'-Deoxyadenosine + 2 L-Methionine (R12002, EC 1.3.98.6). Catalysed by AdoMet-dependent heme synthase: CYJ47_03060.
- Fe-coproporphyrin III <=> Heme. Fe-coproporphyrin III + 2 Hydrogen peroxide <=> Heme + 2 CO2 + 4 H2O (R11522, EC 1.3.98.5). Catalysed by hydrogen peroxide-dependent heme synthase: hemQ (CYJ47_05285).

This pathway is Biosynthesis of secondary metabolites - Corynebacterium pyruviciproducens.
KEGG pathway cpyr01110
Class: Pathway map
